A KEGG organism pathway
Organism: Enterobacter ludwigii EcWSU1 (Prokaryotes > Bacteria > Enterobacteria > Enterobacter) (part 9 of 10)
The steps and any description are KEGG's general ones. This genome's genes are matched to them by orthology.

Further reactions
* HCO3- <=> CO2. HCO3- + H+ <=> CO2 + H2O (R10092, EC 4.2.1.1). Catalysed by carbonic anhydrase: can (EcWSU1_00744), cynT (EcWSU1_01886); carbonic anhydrase: cah (EcWSU1_04068).
* (S)-Ureidoglycine <=> Glycine. (S)-Ureidoglycine + Glyoxylate <=> Glycine + Oxalureate (R10908, EC 2.6.1.112). Catalysed by (S)-ureidoglycine---glyoxylate transaminase: pucG (EcWSU1_01583).
* Starch <=> Dextrin. Starch <=> Dextrin + Maltose (R02112, EC 3.2.1.1). Catalysed by alpha-amylase: malS (EcWSU1_00165), amyA (EcWSU1_02875); maltose alpha-D-glucosyltransferase / alpha-amylase: treS (EcWSU1_02129).
* Maltodextrin <=> Maltose. Maltodextrin + H2O <=> Maltose (R11262, EC 3.2.1.1). Catalysed by alpha-amylase: malS, amyA; maltose alpha-D-glucosyltransferase / alpha-amylase: treS.
* Maltose <=> D-Glucose. Maltose + H2O <=> 2 D-Glucose (R00028, EC 3.2.1.20). Catalysed by alpha-glucosidase: malZ, yicI.
* Maltose <=> alpha,alpha-Trehalose (R01557, EC 5.4.99.16). Catalysed by maltose alpha-D-glucosyltransferase / alpha-amylase: treS.
* Maltose <=> D-Glucose. Amylose + n D-Glucose <=> n Maltose (R05196, EC 2.4.1.25). Catalysed by 4-alpha-glucanotransferase: malQ.
* S-Adenosyl-L-homocysteine <=> S-Inosyl-L-homocysteine. S-Adenosyl-L-homocysteine + H2O <=> S-Inosyl-L-homocysteine + Ammonia (R00193, EC 3.5.4.28). Catalysed by 5-methylthioadenosine/S-adenosylhomocysteine deaminase: mtaD.
* Tetrahydrobiopterin <=> 7,8-Dihydrobiopterin. Tetrahydrobiopterin + NADP+ <=> 7,8-Dihydrobiopterin + NADPH + H+ (R11765, EC 1.5.1.3). Catalysed by dihydrofolate reductase: folA.
* O-Acetyl-L-serine <=> S-Sulfo-L-cysteine. O-Acetyl-L-serine + Thiosulfate <=> S-Sulfo-L-cysteine + Acetate (R03132, EC 2.5.1.144). Catalysed by S-sulfo-L-cysteine synthase (O-acetyl-L-serine-dependent): cysM (EcWSU1_03254).
* Naringenin <=> Naringenin 7-O-beta-D-glucoside. Naringenin 7-O-beta-D-glucoside + H2O <=> Naringenin + beta-D-Glucose (R13081, EC 3.2.1.21). Catalysed by beta-glucosidase: bglX.
* Tyramine <=> 4-Hydroxyphenylacetaldehyde. Tyramine + H2O + Oxygen <=> 4-Hydroxyphenylacetaldehyde + Ammonia + Hydrogen peroxide (R02382, EC 1.4.3.21). Catalysed by primary-amine oxidase: tynA.
* L-2,4-Diaminobutanoate <=> 1,3-Diaminopropane. L-2,4-Diaminobutanoate <=> 1,3-Diaminopropane + CO2 (R07650, EC 4.1.1.86). Catalysed by L-2,4-diaminobutyrate decarboxylase: ddc (EcWSU1_03023).
* 1,3-Diaminopropane <=> 3-Aminopropanal. 1,3-Diaminopropane + Oxygen + H2O <=> 3-Aminopropanal + Ammonia + Hydrogen peroxide (R03139, EC 1.4.3.21). Catalysed by primary-amine oxidase: tynA.
* (S)-4-Hydroxymandelonitrile <=> Dhurrin. Dhurrin + H2O <=> (S)-4-Hydroxymandelonitrile + beta-D-Glucose (R10035, EC 3.2.1.21). Catalysed by beta-glucosidase: bglX.
* Reduced FMN <=> FMN. Reduced FMN + NADP+ <=> FMN + NADPH + H+ (R05706, EC 1.5.1.38). Catalysed by FMN reductase: ssuE.
* Reduced FMN <=> Prenylated FMNH2. Dimethylallyl phosphate + Reduced FMN <=> Prenylated FMNH2 + Orthophosphate (R11225, EC 2.5.1.129). Catalysed by flavin prenyltransferase: ubiX, pad1.
* 2-Hydroxyhepta-2,4-dienedioate <=> 2,4-Dihydroxyhept-2-enedioate. 2-Hydroxyhepta-2,4-dienedioate + H2O <=> 2,4-Dihydroxyhept-2-enedioate (R06897, EC 4.2.1.-). Catalysed by 2-oxo-hept-3-ene-1,7-dioate hydratase: hpcG (EcWSU1_00553).
* 2-Oxohept-3-enedioate <=> 2,4-Dihydroxyhept-2-enedioate. 2-Oxohept-3-enedioate + H2O <=> 2,4-Dihydroxyhept-2-enedioate (R04132, EC 4.2.1.-). Catalysed by 2-oxo-hept-3-ene-1,7-dioate hydratase: hpcG.
* L-Ribulose 5-phosphate <=> L-Ribulose. ATP + L-Ribulose <=> ADP + L-Ribulose 5-phosphate (R02439, EC 2.7.1.16). Catalysed by L-ribulokinase: araB.
* S-(Hydroxymethyl)glutathione <=> S-Formylglutathione. S-(Hydroxymethyl)glutathione + NAD+ <=> S-Formylglutathione + NADH + H+ (R06983, EC 1.1.1.284). Catalysed by S-(hydroxymethyl)glutathione dehydrogenase / alcohol dehydrogenase: frmA.
* S-Formylglutathione <=> Formate. S-Formylglutathione + H2O <=> Formate + Glutathione (R00527, EC 3.1.2.12). Catalysed by S-formylglutathione hydrolase: yeiG (EcWSU1_03069).
* Molybdoenzyme molybdenum cofactor <=> Guanylyl molybdenum cofactor. Molybdoenzyme molybdenum cofactor + GTP <=> Guanylyl molybdenum cofactor + Diphosphate (R11581, EC 2.7.7.77). Catalysed by molybdenum cofactor guanylyltransferase: mobA (EcWSU1_04501).
* Ureidoacrylate <=> Aminoacrylate. Ureidoacrylate + H2O <=> Aminoacrylate + Carbamate (R09980, EC 3.5.1.110). Catalysed by ureidoacrylate peracid hydrolase: rutB.
* Dopamine <=> 3,4-Dihydroxyphenylacetaldehyde. Dopamine + H2O + Oxygen <=> 3,4-Dihydroxyphenylacetaldehyde + Ammonia + Hydrogen peroxide (R04300, EC 1.4.3.21). Catalysed by primary-amine oxidase: tynA.
* Dopamine <=> 3-Methoxytyramine. S-Adenosyl-L-methionine + Dopamine <=> S-Adenosyl-L-homocysteine + 3-Methoxytyramine (R04301, EC 2.1.1.6). Catalysed by catechol O-methyltransferase: mdmC (EcWSU1_02101).
* Homovanillate <=> 3,4-Dihydroxyphenylacetate. S-Adenosyl-L-methionine + 3,4-Dihydroxyphenylacetate <=> S-Adenosyl-L-homocysteine + Homovanillate (R03304, EC 2.1.1.6). Catalysed by catechol O-methyltransferase: mdmC.
* 5-Oxoproline <=> L-Glutamate. ATP + 5-Oxoproline + 2 H2O <=> ADP + Orthophosphate + L-Glutamate (R00251, EC 3.5.2.9). Catalysed by 5-oxoprolinase (ATP-hydrolysing) subunit A: ybgL (EcWSU1_01266); 5-oxoprolinase (ATP-hydrolysing) subunit B: ybgJ (EcWSU1_01264); 5-oxoprolinase (ATP-hydrolysing) subunit C: ybgK (EcWSU1_01265).
* Propanoate <=> Propanoyl-CoA. ATP + Propanoate + CoA <=> AMP + Diphosphate + Propanoyl-CoA (R00925, EC 6.2.1.1). Catalysed by acetyl-CoA synthetase: acs.
* Propanoate <=> Propanoyl phosphate. ATP + Propanoate <=> ADP + Propanoyl phosphate (R01353, EC 2.7.2.1, 2.7.2.15). Catalysed by acetate kinase: ackA; propionate kinase: tdcD (EcWSU1_03927).
* D-Galactosamine 6-phosphate <=> D-Tagatose 6-phosphate. D-Galactosamine 6-phosphate + H2O <=> D-Tagatose 6-phosphate + Ammonia (R08365, EC 3.5.99.-). Catalysed by D-galactosamine 6-phosphate deaminase/isomerase: agaS (EcWSU1_03943).
* D-Tagatose 6-phosphate <=> D-Tagatose 1,6-bisphosphate. D-Tagatose 6-phosphate + ATP <=> D-Tagatose 1,6-bisphosphate + ADP (R03236, EC 2.7.1.11). Catalysed by 6-phosphofructokinase 1: pfkA; 6-phosphofructokinase 2: pfkB.
* D-Tagatose 1,6-bisphosphate <=> D-Glyceraldehyde 3-phosphate. D-Tagatose 1,6-bisphosphate <=> Glycerone phosphate + D-Glyceraldehyde 3-phosphate (R01069, EC 4.1.2.40). Catalysed by tagatose 1,6-diphosphate aldolase GatY/KbaY: kbaY (EcWSU1_03944); D-tagatose-1,6-bisphosphate aldolase subunit GatZ/KbaZ: kbaZ (EcWSU1_03937).
* D-Tagatose 6-phosphate <=> D-Tagatose 1,6-bisphosphate. CTP + D-Tagatose 6-phosphate <=> CDP + D-Tagatose 1,6-bisphosphate (R03237, EC 2.7.1.11). Catalysed by 6-phosphofructokinase 1: pfkA; 6-phosphofructokinase 2: pfkB.
* D-Tagatose 6-phosphate <=> D-Tagatose 1,6-bisphosphate. UTP + D-Tagatose 6-phosphate <=> UDP + D-Tagatose 1,6-bisphosphate (R03238, EC 2.7.1.11). Catalysed by 6-phosphofructokinase 1: pfkA; 6-phosphofructokinase 2: pfkB.
* D-Tagatose 6-phosphate <=> D-Tagatose 1,6-bisphosphate. ITP + D-Tagatose 6-phosphate <=> IDP + D-Tagatose 1,6-bisphosphate (R03239, EC 2.7.1.11). Catalysed by 6-phosphofructokinase 1: pfkA; 6-phosphofructokinase 2: pfkB.
* myo-Inositol 4-phosphate <=> myo-Inositol. myo-Inositol 4-phosphate + H2O <=> myo-Inositol + Orthophosphate (R01186, EC 3.1.3.25). Catalysed by myo-inositol-1(or 4)-monophosphatase: suhB.
* Glycerone <=> Glycerol. Glycerol + NAD+ <=> Glycerone + NADH + H+ (R01034, EC 1.1.1.6). Catalysed by glycerol dehydrogenase: gldA (EcWSU1_04419).
* 4-Aminobutyraldehyde <=> 4-Aminobutanoate. 4-Aminobutyraldehyde + NADP+ + H2O <=> 4-Aminobutanoate + NADPH + H+ (R01986, EC 1.2.1.3). Catalysed by aldehyde dehydrogenase (NAD+): betB.
* 4-Aminobutyraldehyde <=> 4-Aminobutanoate. 4-Aminobutyraldehyde + NAD+ + H2O <=> 4-Aminobutanoate + NADH + H+ (R02549, EC 1.2.1.19, 1.2.1.3). Catalysed by aldehyde dehydrogenase (NAD+): betB; aminobutyraldehyde dehydrogenase: prr.
* N-Methylputrescine <=> 1-Methylpyrrolinium. N-Methylputrescine + Oxygen + H+ <=> 1-Methylpyrrolinium + Hydrogen peroxide + Ammonia (R04027, EC 1.4.3.21). Catalysed by primary-amine oxidase: tynA.
* Putrescine <=> N-Acetylputrescine. Acetyl-CoA + Putrescine <=> CoA + N-Acetylputrescine (R01154, EC 2.3.1.57). Catalysed by diamine N-acetyltransferase: speG (EcWSU1_02012).
* Putrescine <=> 4-Aminobutyraldehyde. Putrescine + 2-Oxoglutarate <=> 4-Aminobutyraldehyde + L-Glutamate (R01155, EC 2.6.1.82). Catalysed by putrescine aminotransferase: patA.
* L-Adrenaline <=> L-Metanephrine. S-Adenosyl-L-methionine + L-Adrenaline <=> S-Adenosyl-L-homocysteine + L-Metanephrine (R02920, EC 2.1.1.6). Catalysed by catechol O-methyltransferase: mdmC.
* 3,4-Dihydroxymandelaldehyde <=> 3,4-Dihydroxyphenylethyleneglycol. 3,4-Dihydroxyphenylethyleneglycol + NAD+ <=> 3,4-Dihydroxymandelaldehyde + NADH + H+ (R04880, EC 1.1.1.1). Catalysed by alcohol dehydrogenase: yjgB; S-(hydroxymethyl)glutathione dehydrogenase / alcohol dehydrogenase: frmA; acetaldehyde dehydrogenase / alcohol dehydrogenase: adhE; alcohol dehydrogenase, propanol-preferring: adhP.
* 3,4-Dihydroxyphenylethyleneglycol <=> 3-Methoxy-4-hydroxyphenylethyleneglycol. S-Adenosyl-L-methionine + 3,4-Dihydroxyphenylethyleneglycol <=> S-Adenosyl-L-homocysteine + 3-Methoxy-4-hydroxyphenylethyleneglycol (R04881, EC 2.1.1.6). Catalysed by catechol O-methyltransferase: mdmC.
* 3,4-Dihydroxymandelate <=> 3-Methoxy-4-hydroxymandelate. S-Adenosyl-L-methionine + 3,4-Dihydroxymandelate <=> S-Adenosyl-L-homocysteine + 3-Methoxy-4-hydroxymandelate (R04887, EC 2.1.1.6). Catalysed by catechol O-methyltransferase: mdmC.
* L-Noradrenaline <=> L-Normetanephrine. S-Adenosyl-L-methionine + L-Noradrenaline <=> S-Adenosyl-L-homocysteine + L-Normetanephrine (R02534, EC 2.1.1.6). Catalysed by catechol O-methyltransferase: mdmC.
* Creatinine <=> N-Methylhydantoin. Creatinine + H2O <=> N-Methylhydantoin + Ammonia (R02922, EC 3.5.4.21). Catalysed by cytosine/creatinine deaminase: codA.
* L-Glutamate 5-semialdehyde <=> L-Glutamate. L-Glutamate 5-semialdehyde + NAD+ + H2O <=> L-Glutamate + NADH + H+ (R00245, EC 1.2.1.88). Catalysed by RHH-type transcriptional regulator, proline utilization regulon repressor / proline dehydrogenase / delta 1-pyrroline-5-carboxylate dehydrogenase: putA.
* 3'-Phosphoadenylyl sulfate <=> Adenylyl sulfate. 3'-Phosphoadenylyl sulfate + H2O <=> Adenylyl sulfate + Orthophosphate (R00508, EC 3.1.3.7). Catalysed by 3'(2'), 5'-bisphosphate nucleotidase: cysQ (EcWSU1_00409).
* Galactitol <=> Galactitol 1-phosphate. Galactitol + Protein N(pi)-phospho-L-histidine <=> Galactitol 1-phosphate + Protein histidine (R05570, EC 2.7.1.200). Catalysed by galactitol PTS system EIIA component: mtlA (EcWSU1_A068), gatA (EcWSU1_A073); galactitol PTS system EIIB component: sgcB (EcWSU1_A069), EcWSU1_A074; galactitol PTS system EIIC component: gatC (EcWSU1_A070), gatC (EcWSU1_A075).
* D-Galactose <=> D-Tagatose (R13545, EC 5.3.1.4). Catalysed by L-arabinose isomerase: araA.
* Lactose <=> alpha-D-Glucose + D-Galactose. Lactose + H2O <=> alpha-D-Glucose + D-Galactose (R01678, EC 3.2.1.23). Catalysed by beta-galactosidase: lacZ (EcWSU1_00985).
* Raffinose <=> Sucrose. Raffinose + H2O <=> D-Galactose + Sucrose (R01103, EC 3.2.1.22). Catalysed by alpha-galactosidase: rafA (EcWSU1_04461).
* Raffinose <=> Melibiose. Raffinose + H2O <=> Melibiose + D-Fructose (R02410, EC 3.2.1.26). Catalysed by beta-fructofuranosidase: cscA, EcWSU1_00504, scrB.
* Melibiose <=> D-Glucose. Melibiose + H2O <=> D-Galactose + D-Glucose (R01101, EC 3.2.1.22). Catalysed by alpha-galactosidase: rafA.
* Stachyose <=> D-Gal alpha 1->6D-Gal alpha 1->6D-Glucose. Stachyose + H2O <=> D-Gal alpha 1->6D-Gal alpha 1->6D-Glucose + D-Fructose (R03635, EC 3.2.1.26). Catalysed by beta-fructofuranosidase: cscA, EcWSU1_00504, scrB.
* D-Gal alpha 1->6D-Gal alpha 1->6D-Glucose <=> D-Galactose. D-Gal alpha 1->6D-Gal alpha 1->6D-Glucose + H2O <=> D-Galactose + Melibiose (R05549, EC 3.2.1.22). Catalysed by alpha-galactosidase: rafA.
* Raffinose <=> Stachyose. Stachyose + H2O <=> Raffinose + D-Galactose (R03634, EC 3.2.1.22). Catalysed by alpha-galactosidase: rafA.
* sn-Glycerol 3-phosphate <=> Glycerone phosphate. sn-Glycerol 3-phosphate + NAD+ <=> Glycerone phosphate + NADH + H+ (R00842, EC 1.1.1.94). Catalysed by glycerol-3-phosphate dehydrogenase (NAD(P)+): gpsA (EcWSU1_00131).
* sn-Glycerol 3-phosphate <=> Glycerone phosphate. sn-Glycerol 3-phosphate + NADP+ <=> Glycerone phosphate + NADPH + H+ (R00844, EC 1.1.1.94). Catalysed by glycerol-3-phosphate dehydrogenase (NAD(P)+): gpsA.
* sn-Glycerol 3-phosphate <=> Glycerol. ATP + Glycerol <=> ADP + sn-Glycerol 3-phosphate (R00847, EC 2.7.1.30). Catalysed by glycerol kinase: glpK (EcWSU1_04437).
* sn-Glycerol 3-phosphate <=> Glycerone phosphate. sn-Glycerol 3-phosphate + FAD <=> Glycerone phosphate + FADH2 (R00848, EC 1.1.5.3). Catalysed by glycerol-3-phosphate dehydrogenase: glpA (EcWSU1_03128), glpD (EcWSU1_04209); glycerol-3-phosphate dehydrogenase subunit B: glpB (EcWSU1_03129); glycerol-3-phosphate dehydrogenase subunit C: glpC (EcWSU1_03130).
* sn-Glycerol 3-phosphate <=> 1-Acyl-sn-glycerol 3-phosphate. Acyl phosphate + sn-Glycerol 3-phosphate <=> 1-Acyl-sn-glycerol 3-phosphate + Orthophosphate (R12241, EC 2.3.1.275). Catalysed by acyl phosphate:glycerol-3-phosphate acyltransferase: plsY (EcWSU1_03840).
* 1-Organyl-2-lyso-sn-glycero-3-phosphocholine <=> 1-Radyl-2-acyl-sn-glycero-3-phosphocholine. 1-Radyl-2-acyl-sn-glycero-3-phosphocholine + H2O <=> 1-Organyl-2-lyso-sn-glycero-3-phosphocholine + Carboxylate (R07387, EC 3.1.1.4). Catalysed by phospholipase A1/A2: pldA.
* 1,2-Diacyl-sn-glycerol <=> Phosphatidate. ATP + 1,2-Diacyl-sn-glycerol <=> ADP + Phosphatidate (R02240, EC 2.7.1.107). Catalysed by diacylglycerol kinase (ATP): dgkA (EcWSU1_00260).
* N-Acetyl-D-glucosamine 6-phosphate <=> D-Glucosamine 6-phosphate. N-Acetyl-D-glucosamine 6-phosphate + H2O <=> D-Glucosamine 6-phosphate + Acetate (R02059, EC 3.5.1.25). Catalysed by N-acetylglucosamine-6-phosphate deacetylase: nagA (EcWSU1_01241).
* N-Acetyl-D-glucosamine 6-phosphate <=> N-Acetyl-D-mannosamine 6-phosphate (R02087, EC 5.1.3.9). Catalysed by N-acylglucosamine-6-phosphate 2-epimerase: nanE (EcWSU1_03583).
* N-Acetyl-D-glucosamine 6-phosphate <=> N-Acetylmuramic acid 6-phosphate. (R)-Lactate + N-Acetyl-D-glucosamine 6-phosphate <=> N-Acetylmuramic acid 6-phosphate + H2O (R08555, EC 4.2.1.126). Catalysed by N-acetylmuramic acid 6-phosphate etherase: murQ (EcWSU1_02904), murQ (EcWSU1_03372).
* 3-(Methylthio)propanoate <=> 1,2-Dihydroxy-5-(methylthio)pent-1-en-3-one. 1,2-Dihydroxy-5-(methylthio)pent-1-en-3-one + Oxygen <=> 3-(Methylthio)propanoate + Formate + CO (R07363, EC 1.13.11.53). Catalysed by 1,2-dihydroxy-3-keto-5-methylthiopentene dioxygenase: mtnD.
* Lactosylceramide <=> Globotriaosylceramide. H2O + Globotriaosylceramide <=> D-Galactose + Lactosylceramide (R05961, EC 3.2.1.22). Catalysed by alpha-galactosidase: rafA.
* Globotriaosylceramide <=> Globoside. H2O + Globoside <=> N-Acetyl-D-galactosamine + Globotriaosylceramide (R05963, EC 3.2.1.52). Catalysed by hexosaminidase: nahA.
* GM3 <=> GM2. GM2 + H2O <=> GM3 + N-Acetyl-D-galactosamine (R06004, EC 3.2.1.52). Catalysed by hexosaminidase: nahA.
* 4-(4-Deoxy-alpha-D-gluc-4-enuronosyl)-D-galacturonate <=> 5-Dehydro-4-deoxy-D-glucuronate. 4-(4-Deoxy-alpha-D-gluc-4-enuronosyl)-D-galacturonate <=> 2 5-Dehydro-4-deoxy-D-glucuronate (R04382, EC 4.2.2.6). Catalysed by oligogalacturonide lyase: ogl (EcWSU1_03656).
* 5-Dehydro-4-deoxy-D-glucuronate <=> (4S)-4,6-Dihydroxy-2,5-dioxohexanoate (R04383, EC 5.3.1.17). Catalysed by 4-deoxy-L-threo-5-hexosulose-uronate ketol-isomerase: kduI (EcWSU1_03655).
* Digalacturonate <=> 4-Deoxy-L-threo-hex-4-enopyranuronate. Digalacturonate <=> 4-Deoxy-L-threo-hex-4-enopyranuronate + D-Galacturonate (R13198, EC 4.2.2.6). Catalysed by oligogalacturonide lyase: ogl.
* 4-Deoxy-L-threo-hex-4-enopyranuronate <=> 5-Dehydro-4-deoxy-D-glucuronate (R13196, EC 4.2.99.25). Catalysed by unsaturated pyranuronate lyase: kdgF (EcWSU1_03646).
* CDP-diacylglycerol <=> Phosphatidylglycerophosphate. CDP-diacylglycerol + sn-Glycerol 3-phosphate <=> CMP + Phosphatidylglycerophosphate (R01801, EC 2.7.8.5). Catalysed by CDP-diacylglycerol---glycerol-3-phosphate 3-phosphatidyltransferase: pgsA (EcWSU1_02853).
* Phosphatidylglycerophosphate <=> Phosphatidylglycerol. Phosphatidylglycerophosphate + H2O <=> Phosphatidylglycerol + Orthophosphate (R02029, EC 3.1.3.27). Catalysed by phosphatidylglycerophosphatase B: pgpB (EcWSU1_02503).
* Cardiolipin <=> Phosphatidylglycerol. 2 Phosphatidylglycerol <=> Cardiolipin + Glycerol (R07390, EC 2.7.8.-). Catalysed by cardiolipin synthase A/B: ybhO (EcWSU1_01332), cls (EcWSU1_02579).
* D-Glucose 6-phosphate <=> D-Glucose. ATP + D-Glucose <=> ADP + D-Glucose 6-phosphate (R00299, EC 2.7.1.2). Catalysed by glucokinase: glk.
* D-Glucose 6-phosphate <=> D-Fructose 6-phosphate (R00771, EC 5.3.1.9). Catalysed by glucose-6-phosphate isomerase: pgi; glucose-6-phosphate isomerase, archaeal: pgiA, EcWSU1_00649.
* Lactosylceramide <=> Glucosylceramide. Lactosylceramide + H2O <=> Glucosylceramide + D-Galactose (R03355, EC 3.2.1.23). Catalysed by beta-galactosidase: lacZ.
* Lactosylceramide sulfate <=> Gangliotriaosylceramide-II3 sulfate. Gangliotriaosylceramide-II3 sulfate + H2O <=> Lactosylceramide sulfate + N-Acetyl-D-galactosamine (R12963, EC 3.2.1.52). Catalysed by hexosaminidase: nahA.
* Glutathione <=> Cys-Gly. Glutathione + H2O <=> Cys-Gly + L-Glutamate (R00494, EC 3.4.19.13). Catalysed by gamma-glutamyltranspeptidase / glutathione hydrolase: ywrD (EcWSU1_00833), ggt (EcWSU1_04223).
* Cys-Gly <=> Glycine + L-Cysteine. Cys-Gly + H2O <=> L-Cysteine + Glycine (R00899, EC 3.4.11.1, 3.4.11.2, 3.4.11.23, 3.4.13.-). Catalysed by leucyl aminopeptidase: pepA (EcWSU1_03291), pepA (EcWSU1_04018); aminopeptidase N: pepN (EcWSU1_01522); dipeptidase D: pepD (EcWSU1_00847); PepB aminopeptidase: pepB (EcWSU1_03342).
* Glutathione <=> (5-L-Glutamyl)-L-amino acid. Glutathione + L-Amino acid <=> Cys-Gly + (5-L-Glutamyl)-L-amino acid (R01262, EC 2.3.2.2). Catalysed by gamma-glutamyltranspeptidase / glutathione hydrolase: ywrD, ggt.
* Glutathione <=> R-S-Glutathione. RX + Glutathione <=> Halide + R-S-Glutathione (R03522, EC 2.5.1.18). Catalysed by glutathione S-transferase: yliJ (EcWSU1_00286), yliJ (EcWSU1_01394), gst (EcWSU1_01920), yliJ (EcWSU1_01991), yfcF (EcWSU1_03180).
* R-S-Glutathione <=> R-S-Cysteinylglycine. R-S-Glutathione + H2O <=> R-S-Cysteinylglycine + L-Glutamate (R03916, EC 2.3.2.2). Catalysed by gamma-glutamyltranspeptidase / glutathione hydrolase: ywrD, ggt.
* R-S-Cysteinylglycine <=> S-Substituted L-cysteine. R-S-Cysteinylglycine + H2O <=> S-Substituted L-cysteine + Glycine (R04951, EC 3.4.11.1, 3.4.11.2, 3.4.11.23, 3.4.13.-). Catalysed by leucyl aminopeptidase: pepA; aminopeptidase N: pepN; dipeptidase D: pepD; PepB aminopeptidase: pepB.
* Glutathione disulfide <=> Glutathione. 2 Glutathione + NADP+ <=> Glutathione disulfide + NADPH + H+ (R00115, EC 1.8.1.7). Catalysed by glutathione reductase (NADPH): gor (EcWSU1_04304).
* Glutathione <=> 5-Oxoproline + Cys-Gly. Glutathione <=> Cys-Gly + 5-Oxoproline (R11861, EC 4.3.2.7). Catalysed by glutathione-specific gamma-glutamylcyclotransferase: chaC (EcWSU1_02629).
* Glutathione disulfide <=> Glutathione. Hydrogen peroxide + 2 Glutathione <=> Glutathione disulfide + 2 H2O (R00274, EC 1.11.1.9). Catalysed by glutathione peroxidase: gpo (EcWSU1_01092), btuE (EcWSU1_01818).
* 4-Hydroxy-2-oxoglutarate <=> Glyoxylate. 4-Hydroxy-2-oxoglutarate <=> Pyruvate + Glyoxylate (R00470, EC 4.1.3.42). Catalysed by 2-dehydro-3-deoxyphosphogluconate aldolase / (4S)-4-hydroxy-2-oxoglutarate aldolase: eda.
* L-Asparagine <=> L-Aspartate. ATP + L-Aspartate + Ammonia <=> AMP + Diphosphate + L-Asparagine (R00483, EC 6.3.1.1). Catalysed by aspartate--ammonia ligase: asnA (EcWSU1_04515).
* L-Asparagine <=> L-Aspartate. L-Asparagine + H2O <=> L-Aspartate + Ammonia (R00485, EC 3.5.1.1). Catalysed by L-asparaginase: ansA (EcWSU1_01762); L-asparaginase / beta-aspartyl-peptidase: iaaA (EcWSU1_01386).
* L-Asparagine <=> L-Aspartate. ATP + L-Aspartate + L-Glutamine + H2O <=> AMP + Diphosphate + L-Asparagine + L-Glutamate (R00578, EC 6.3.5.4). Catalysed by asparagine synthase (glutamine-hydrolysing): asnB (EcWSU1_01237).
* ITP <=> IDP. ITP + H2O <=> IDP + Orthophosphate (R00719, EC 3.6.1.73). Catalysed by inosine/xanthosine triphosphatase: yjjX (EcWSU1_00616).
* ITP <=> IMP. ITP + H2O <=> IMP + Diphosphate (R00720, EC 3.6.1.66). Catalysed by XTP/dITP diphosphohydrolase: rdgB; nucleoside triphosphate diphosphatase: mazG.
* ITP <=> IDP. ATP + IDP <=> ADP + ITP (R00722, EC 2.7.4.6). Catalysed by nucleoside-diphosphate kinase: ndk.
* Ethanol <=> Acetaldehyde. Ethanol + NADP+ <=> Acetaldehyde + NADPH + H+ (R00746, EC 1.1.1.2). Catalysed by alcohol/geraniol dehydrogenase (NADP+): yjgB (EcWSU1_04022).
* Ethanol <=> Acetaldehyde. Ethanol + NAD+ <=> Acetaldehyde + NADH + H+ (R00754, EC 1.1.1.1). Catalysed by alcohol dehydrogenase: yjgB; S-(hydroxymethyl)glutathione dehydrogenase / alcohol dehydrogenase: frmA; acetaldehyde dehydrogenase / alcohol dehydrogenase: adhE; alcohol dehydrogenase, propanol-preferring: adhP.
* Maltose 6'-phosphate <=> D-Glucose 6-phosphate. H2O + Maltose 6'-phosphate <=> D-Glucose + D-Glucose 6-phosphate (R00838, EC 3.2.1.122). Catalysed by maltose-6'-phosphate glucosidase: aglB, glvG.
* D-Ribose <=> D-Ribose 5-phosphate. ATP + D-Ribose <=> ADP + D-Ribose 5-phosphate (R01051, EC 2.7.1.15). Catalysed by ribokinase: rbsK (EcWSU1_04507).
* ADP-ribose <=> D-Ribose 5-phosphate. ADP-ribose + H2O <=> AMP + D-Ribose 5-phosphate (R01054, EC 3.6.1.13, 3.6.1.-). Catalysed by ADP-ribose diphosphatase: nudF (EcWSU1_03825); ADP compounds hydrolase: nudE (EcWSU1_04184).
* Butanal <=> Butanoyl-CoA. Butanal + CoA + NAD+ <=> Butanoyl-CoA + NADH + H+ (R01172, EC 1.2.1.10). Catalysed by acetaldehyde dehydrogenase / alcohol dehydrogenase: adhE.
* 2-Oxosuccinamate <=> Oxaloacetate. 2-Oxosuccinamate + H2O <=> Oxaloacetate + Ammonia (R00348, EC 3.5.1.3). Catalysed by omega-amidase: yafV.
* Acyl-[acyl-carrier protein] <=> trans-2,3-Dehydroacyl-[acyl-carrier protein]. Acyl-[acyl-carrier protein] + NADP+ <=> trans-2,3-Dehydroacyl-[acyl-carrier protein] + NADPH + H+ (R01404, EC 1.3.1.10). Catalysed by enoyl-[acyl-carrier protein] reductase I: fabI.
* 5-Methylcytosine <=> Thymine. 5-Methylcytosine + H2O <=> Thymine + Ammonia (R01411, EC 3.5.4.1). Catalysed by cytosine/creatinine deaminase: codA.
* 1,4-beta-D-Xylan <=> D-Xylose. D-Xylose + 1,4-beta-D-Xylan <=> 1,4-beta-D-Xylan + H2O (R01433, EC 3.2.1.37). Catalysed by xylan 1,4-beta-xylosidase: yagH (EcWSU1_00478).
* D-Xylonate <=> 2-Dehydro-3-deoxy-D-xylonate. D-Xylonate <=> 2-Dehydro-3-deoxy-D-xylonate + H2O (R02429, EC 4.2.1.82). Catalysed by xylonate dehydratase: yagF (EcWSU1_00476).
* 2-Dehydro-3-deoxy-D-xylonate <=> Pyruvate. 2-Dehydro-3-deoxy-D-xylonate <=> Pyruvate + Glycolaldehyde (R01782, EC 4.1.2.28). Catalysed by 2-dehydro-3-deoxy-D-pentonate aldolase: yagE (EcWSU1_00475).
* D-Xylose <=> D-Xylulose (R01432, EC 5.3.1.5). Catalysed by xylose isomerase: xylA.
* Cob(I)alamin <=> Cobamide coenzyme. ATP + Cob(I)alamin <=> Triphosphate + Cobamide coenzyme (R01492, EC 2.5.1.17). Catalysed by cob(I)alamin adenosyltransferase: btuR.
* Deoxycytidine <=> dCMP. dCMP + H2O <=> Deoxycytidine + Orthophosphate (R01664, EC 3.1.3.5, 3.1.3.89, 3.1.3.-). Catalysed by 5'-nucleotidase: nagD; 5'/3'-nucleotidase: surE; 5'-deoxynucleotidase: yfbR; pyrimidine 5'-nucleotidase: yjjG; 5'-nucleotidase / UDP-sugar diphosphatase: ushA.
* Pyridoxal <=> Pyridoxine. Pyridoxine + NADP+ <=> Pyridoxal + NADPH + H+ (R01708, EC 1.1.1.65). Catalysed by pyridoxine 4-dehydrogenase: ydbC (EcWSU1_01963).
* Pyridoxal <=> Pyridoxamine. Pyridoxamine + H2O + Oxygen <=> Pyridoxal + Ammonia + Hydrogen peroxide (R01710, EC 1.4.3.5). Catalysed by pyridoxamine 5'-phosphate oxidase: pdxH.
* Pyridoxal <=> Pyridoxine. Pyridoxine + Oxygen <=> Pyridoxal + Hydrogen peroxide (R01711, EC 1.4.3.5). Catalysed by pyridoxamine 5'-phosphate oxidase: pdxH.
* (R)-S-Lactoylglutathione <=> (R)-Lactate. (R)-S-Lactoylglutathione + H2O <=> Glutathione + (R)-Lactate (R01736, EC 3.1.2.6). Catalysed by hydroxyacylglutathione hydrolase: gloB (EcWSU1_00820), ycbL (EcWSU1_01513).
* 2-Keto-D-gluconic acid <=> D-Gluconic acid. D-Gluconic acid + NADP+ <=> 2-Keto-D-gluconic acid + NADPH + H+ (R01739, EC 1.1.1.215). Catalysed by glyoxylate/hydroxypyruvate/2-ketogluconate reductase: ghrB.
* O-Acetyl-L-homoserine <=> L-Homoserine. Acetyl-CoA + L-Homoserine <=> CoA + O-Acetyl-L-homoserine (R01776, EC 2.3.1.31). Catalysed by homoserine O-succinyltransferase/O-acetyltransferase: metA.
* Quinate <=> 3-Dehydroquinate. Quinate + PQQ <=> PQQH2 + 3-Dehydroquinate (R01873, EC 1.1.5.8). Catalysed by quinate dehydrogenase (quinone): quiA.
* Glutathionylspermidine <=> Spermidine + Glutathione. ATP + Glutathione + Spermidine <=> ADP + Orthophosphate + Glutathionylspermidine (R01917, EC 6.3.1.8). Catalysed by glutathionylspermidine amidase/synthetase: gsp (EcWSU1_03782).
* Glutathionylspermidine <=> Spermidine + Glutathione. Glutathionylspermidine + H2O <=> Glutathione + Spermidine (R01918, EC 3.5.1.78). Catalysed by glutathionylspermidine amidase/synthetase: gsp.
* O-Acetyl-L-homoserine <=> L-Homocysteine. O-Acetyl-L-homoserine + Thiosulfate + Thioredoxin + H+ <=> L-Homocysteine + Sulfite + Thioredoxin disulfide + Acetate (R02026). Catalysed by cystathionine gamma-synthase: metB.
* Imidazole-4-acetaldehyde <=> Imidazole-4-acetate. Imidazole-4-acetaldehyde + NAD+ + H2O <=> Imidazole-4-acetate + NADH + H+ (R04065, EC 1.2.1.3). Catalysed by aldehyde dehydrogenase (NAD+): betB.
* Mannitol <=> D-Mannitol 1-phosphate. D-Mannitol 1-phosphate + H2O <=> Mannitol + Orthophosphate (R02167, EC 3.1.3.22). Catalysed by mannitol-1-/sugar-/sorbitol-6-phosphatase: yfbT (EcWSU1_03166); mannitol-1-/sugar-/sorbitol-6-/2-deoxyglucose-6-phosphatase: yniC (EcWSU1_01802).
* D-Mannitol 1-phosphate <=> D-Fructose 6-phosphate. D-Mannitol 1-phosphate + NAD+ <=> D-Fructose 6-phosphate + NADH + H+ (R00758, EC 1.1.1.17). Catalysed by mannitol-1-phosphate 5-dehydrogenase: mtlD (EcWSU1_00140).
* (S)-Lactaldehyde <=> Methylglyoxal. (S)-Lactaldehyde + NAD+ <=> Methylglyoxal + NADH + H+ (R10715, EC 1.1.1.6). Catalysed by glycerol dehydrogenase: gldA.
* Arachidonate <=> Phosphatidylcholine. Phosphatidylcholine + H2O <=> 1-Acyl-sn-glycero-3-phosphocholine + Arachidonate (R01317, EC 3.1.1.4). Catalysed by phospholipase A1/A2: pldA.
* Nicotinamide-beta-riboside <=> Nicotinamide. Nicotinamide-beta-riboside + Orthophosphate <=> Nicotinamide + alpha-D-Ribose 1-phosphate (R02294, EC 2.4.2.1). Catalysed by purine-nucleoside phosphorylase: xapA; purine-nucleoside phosphorylase: deoD.
* Nicotinamide-beta-riboside <=> Nicotinamide D-ribonucleotide. Nicotinamide D-ribonucleotide + H2O <=> Nicotinamide-beta-riboside + Orthophosphate (R02323, EC 3.1.3.5). Catalysed by 5'-nucleotidase: nagD; 5'/3'-nucleotidase: surE; 5'-nucleotidase / UDP-sugar diphosphatase: ushA.
* Nicotinamide D-ribonucleotide <=> NAD+. NAD+ + H2O <=> AMP + Nicotinamide D-ribonucleotide (R00103, EC 3.6.1.22, 3.6.1.9). Catalysed by NAD+ diphosphatase: nudC; nucleoside triphosphate diphosphatase: mazG.
* Nicotinamide D-ribonucleotide <=> NAD+. ATP + Nicotinamide D-ribonucleotide <=> Diphosphate + NAD+ (R00137, EC 2.7.7.1, 2.7.7.18). Catalysed by nicotinate-nucleotide adenylyltransferase: nadD; HTH-type transcriptional regulator, transcriptional repressor of NAD biosynthesis genes: nadR.
* Nicotinamide D-ribonucleotide <=> Nicotinate D-ribonucleotide. Nicotinamide D-ribonucleotide + H2O <=> Nicotinate D-ribonucleotide + Ammonia (R02322, EC 3.5.1.42). Catalysed by nicotinamide-nucleotide amidase: ygaD (EcWSU1_03510).

Name of this pathway: Metabolic pathways - Enterobacter ludwigii EcWSU1
KEGG pathway eec01100
